Pathway: Metabolic pathways - Buttiauxella sp. 3AFRM03 (part 1 of 10)
KEGG pathway buf01100
Organism: Buttiauxella sp. 3AFRM03 (Prokaryotes > Bacteria > Enterobacteria > Buttiauxella)
Genes are placed on KEGG's reference pathway by orthology. The organism may not use every step.
Class: Pathway map

[Fatty acid biosynthesis, elongation (module M00083, complete in this genome)]
(1) Acetyl-[acyl-carrier protein] + Malonyl-[acyl-carrier protein] <=> Acetoacetyl-[acp]. Acetyl-[acyl-carrier protein] + Malonyl-[acyl-carrier protein] <=> Acetoacetyl-[acp] + CO2 + Acyl-carrier protein (R04355, EC 2.3.1.179, 2.3.1.41). Catalysed by 3-oxoacyl-[acyl-carrier-protein] synthase I: D8682_06960, D8682_22390; 3-oxoacyl-[acyl-carrier-protein] synthase II: D8682_06545, D8682_06945.
(2) Acetoacetyl-[acp] <=> (3R)-3-Hydroxybutanoyl-[acyl-carrier protein]. (3R)-3-Hydroxybutanoyl-[acyl-carrier protein] + NADP+ <=> Acetoacetyl-[acp] + NADPH + H+ (R04533, EC 1.1.1.100). Catalysed by 3-oxoacyl-[acyl-carrier protein] reductase: fabG (D8682_06555), fabG (D8682_06950), D8682_22165.
(3) (3R)-3-Hydroxybutanoyl-[acyl-carrier protein] <=> But-2-enoyl-[acyl-carrier protein]. (3R)-3-Hydroxybutanoyl-[acyl-carrier protein] <=> But-2-enoyl-[acyl-carrier protein] + H2O (R04428, EC 4.2.1.59). Catalysed by 3-hydroxyacyl-[acyl-carrier protein] dehydratase / trans-2-decenoyl-[acyl-carrier protein] isomerase: D8682_07410; 3-hydroxyacyl-[acyl-carrier-protein] dehydratase: fabZ (D8682_11070).
(4) But-2-enoyl-[acyl-carrier protein] <=> Butyryl-[acp]. Butyryl-[acp] + NAD+ <=> But-2-enoyl-[acyl-carrier protein] + NADH + H+ (R04429, EC 1.3.1.9). Catalysed by enoyl-[acyl-carrier protein] reductase I: fabI (D8682_03625). Alternatively: Butyryl-[acp] + NADP+ <=> But-2-enoyl-[acyl-carrier protein] + NADPH + H+ (R04430, EC 1.3.1.10). Catalysed by enoyl-[acyl-carrier protein] reductase I: fabI.
(5) Butyryl-[acp] + Malonyl-[acyl-carrier protein] <=> 3-Oxohexanoyl-[acp]. Butyryl-[acp] + Malonyl-[acyl-carrier protein] <=> 3-Oxohexanoyl-[acp] + CO2 + Acyl-carrier protein (R04952, EC 2.3.1.179, 2.3.1.41). Catalysed by 3-oxoacyl-[acyl-carrier-protein] synthase I: D8682_06960, D8682_22390; 3-oxoacyl-[acyl-carrier-protein] synthase II: D8682_06545, D8682_06945.
(6) 3-Oxohexanoyl-[acp] <=> (3R)-3-Hydroxyhexanoyl-[acyl-carrier protein]. (3R)-3-Hydroxyhexanoyl-[acyl-carrier protein] + NADP+ <=> 3-Oxohexanoyl-[acp] + NADPH + H+ (R04953, EC 1.1.1.100). Catalysed by 3-oxoacyl-[acyl-carrier protein] reductase: fabG, D8682_22165.
(7) (3R)-3-Hydroxyhexanoyl-[acyl-carrier protein] <=> trans-Hex-2-enoyl-[acp]. (3R)-3-Hydroxyhexanoyl-[acyl-carrier protein] <=> trans-Hex-2-enoyl-[acp] + H2O (R04954, EC 4.2.1.59). Catalysed by 3-hydroxyacyl-[acyl-carrier protein] dehydratase / trans-2-decenoyl-[acyl-carrier protein] isomerase: D8682_07410; 3-hydroxyacyl-[acyl-carrier-protein] dehydratase: fabZ.
(8) trans-Hex-2-enoyl-[acp] <=> Hexanoyl-[acp]. Hexanoyl-[acp] + NAD+ <=> trans-Hex-2-enoyl-[acp] + NADH + H+ (R04955, EC 1.3.1.9). Catalysed by enoyl-[acyl-carrier protein] reductase I: fabI. Alternatively: Hexanoyl-[acp] + NADP+ <=> trans-Hex-2-enoyl-[acp] + NADPH + H+ (R04956, EC 1.3.1.10). Catalysed by enoyl-[acyl-carrier protein] reductase I: fabI.
(9) Hexanoyl-[acp] + Malonyl-[acyl-carrier protein] <=> 3-Oxooctanoyl-[acp]. Hexanoyl-[acp] + Malonyl-[acyl-carrier protein] <=> 3-Oxooctanoyl-[acp] + CO2 + Acyl-carrier protein (R04957, EC 2.3.1.179, 2.3.1.41). Catalysed by 3-oxoacyl-[acyl-carrier-protein] synthase I: D8682_06960, D8682_22390; 3-oxoacyl-[acyl-carrier-protein] synthase II: D8682_06545, D8682_06945.
(10) 3-Oxooctanoyl-[acp] <=> (3R)-3-Hydroxyoctanoyl-[acyl-carrier protein]. (3R)-3-Hydroxyoctanoyl-[acyl-carrier protein] + NADP+ <=> 3-Oxooctanoyl-[acp] + NADPH + H+ (R04536, EC 1.1.1.100). Catalysed by 3-oxoacyl-[acyl-carrier protein] reductase: fabG, D8682_22165.
(11) (3R)-3-Hydroxyoctanoyl-[acyl-carrier protein] <=> trans-Oct-2-enoyl-[acp]. (3R)-3-Hydroxyoctanoyl-[acyl-carrier protein] <=> trans-Oct-2-enoyl-[acp] + H2O (R04537, EC 4.2.1.59). Catalysed by 3-hydroxyacyl-[acyl-carrier protein] dehydratase / trans-2-decenoyl-[acyl-carrier protein] isomerase: D8682_07410; 3-hydroxyacyl-[acyl-carrier-protein] dehydratase: fabZ.
(12) trans-Oct-2-enoyl-[acp] <=> Octanoyl-[acp]. Octanoyl-[acp] + NAD+ <=> trans-Oct-2-enoyl-[acp] + NADH + H+ (R04958, EC 1.3.1.9). Catalysed by enoyl-[acyl-carrier protein] reductase I: fabI. Alternatively: Octanoyl-[acp] + NADP+ <=> trans-Oct-2-enoyl-[acp] + NADPH + H+ (R04959, EC 1.3.1.10). Catalysed by enoyl-[acyl-carrier protein] reductase I: fabI.
(13) Octanoyl-[acp] + Malonyl-[acyl-carrier protein] <=> 3-Oxodecanoyl-[acp]. Octanoyl-[acp] + Malonyl-[acyl-carrier protein] <=> 3-Oxodecanoyl-[acp] + CO2 + Acyl-carrier protein (R04960, EC 2.3.1.179, 2.3.1.41). Catalysed by 3-oxoacyl-[acyl-carrier-protein] synthase I: D8682_06960, D8682_22390; 3-oxoacyl-[acyl-carrier-protein] synthase II: D8682_06545, D8682_06945.
(14) 3-Oxodecanoyl-[acp] <=> (3R)-3-Hydroxydecanoyl-[acyl-carrier protein]. (3R)-3-Hydroxydecanoyl-[acyl-carrier protein] + NADP+ <=> 3-Oxodecanoyl-[acp] + NADPH (R04534, EC 1.1.1.100). Catalysed by 3-oxoacyl-[acyl-carrier protein] reductase: fabG, D8682_22165.
(15) (3R)-3-Hydroxydecanoyl-[acyl-carrier protein] <=> trans-Dec-2-enoyl-[acp]. (3R)-3-Hydroxydecanoyl-[acyl-carrier protein] <=> trans-Dec-2-enoyl-[acp] + H2O (R04535, EC 4.2.1.59). Catalysed by 3-hydroxyacyl-[acyl-carrier protein] dehydratase / trans-2-decenoyl-[acyl-carrier protein] isomerase: D8682_07410; 3-hydroxyacyl-[acyl-carrier-protein] dehydratase: fabZ.
(16) trans-Dec-2-enoyl-[acp] <=> Decanoyl-[acp]. Decanoyl-[acp] + NAD+ <=> trans-Dec-2-enoyl-[acp] + NADH + H+ (R04961, EC 1.3.1.9). Catalysed by enoyl-[acyl-carrier protein] reductase I: fabI. Alternatively: Decanoyl-[acp] + NADP+ <=> trans-Dec-2-enoyl-[acp] + NADPH + H+ (R04962, EC 1.3.1.10). Catalysed by enoyl-[acyl-carrier protein] reductase I: fabI.
(17) Decanoyl-[acp] + Malonyl-[acyl-carrier protein] <=> 3-Oxododecanoyl-[acp]. Decanoyl-[acp] + Malonyl-[acyl-carrier protein] <=> 3-Oxododecanoyl-[acp] + CO2 + Acyl-carrier protein (R04963, EC 2.3.1.179, 2.3.1.41). Catalysed by 3-oxoacyl-[acyl-carrier-protein] synthase I: D8682_06960, D8682_22390; 3-oxoacyl-[acyl-carrier-protein] synthase II: D8682_06545, D8682_06945.
(18) 3-Oxododecanoyl-[acp] <=> (3R)-3-Hydroxydodecanoyl-[acyl-carrier protein]. (3R)-3-Hydroxydodecanoyl-[acyl-carrier protein] + NADP+ <=> 3-Oxododecanoyl-[acp] + NADPH + H+ (R04964, EC 1.1.1.100). Catalysed by 3-oxoacyl-[acyl-carrier protein] reductase: fabG, D8682_22165.
(19) (3R)-3-Hydroxydodecanoyl-[acyl-carrier protein] <=> trans-Dodec-2-enoyl-[acp]. (3R)-3-Hydroxydodecanoyl-[acyl-carrier protein] <=> trans-Dodec-2-enoyl-[acp] + H2O (R04965, EC 4.2.1.59). Catalysed by 3-hydroxyacyl-[acyl-carrier protein] dehydratase / trans-2-decenoyl-[acyl-carrier protein] isomerase: D8682_07410; 3-hydroxyacyl-[acyl-carrier-protein] dehydratase: fabZ.
(20) trans-Dodec-2-enoyl-[acp] <=> Dodecanoyl-[acyl-carrier protein]. Dodecanoyl-[acyl-carrier protein] + NAD+ <=> trans-Dodec-2-enoyl-[acp] + NADH + H+ (R04724, EC 1.3.1.9). Catalysed by enoyl-[acyl-carrier protein] reductase I: fabI. Alternatively: Dodecanoyl-[acyl-carrier protein] + NADP+ <=> trans-Dodec-2-enoyl-[acp] + NADPH + H+ (R04725, EC 1.3.1.10). Catalysed by enoyl-[acyl-carrier protein] reductase I: fabI.
(21) Dodecanoyl-[acyl-carrier protein] + Malonyl-[acyl-carrier protein] <=> 3-Oxotetradecanoyl-[acp]. Dodecanoyl-[acyl-carrier protein] + Malonyl-[acyl-carrier protein] <=> 3-Oxotetradecanoyl-[acp] + CO2 + Acyl-carrier protein (R04726, EC 2.3.1.179, 2.3.1.41). Catalysed by 3-oxoacyl-[acyl-carrier-protein] synthase I: D8682_06960, D8682_22390; 3-oxoacyl-[acyl-carrier-protein] synthase II: D8682_06545, D8682_06945.
(22) 3-Oxotetradecanoyl-[acp] <=> (3R)-3-Hydroxytetradecanoyl-[acyl-carrier protein]. (3R)-3-Hydroxytetradecanoyl-[acyl-carrier protein] + NADP+ <=> 3-Oxotetradecanoyl-[acp] + NADPH + H+ (R04566, EC 1.1.1.100). Catalysed by 3-oxoacyl-[acyl-carrier protein] reductase: fabG, D8682_22165.
(23) (3R)-3-Hydroxytetradecanoyl-[acyl-carrier protein] <=> trans-Tetradec-2-enoyl-[acp]. (3R)-3-Hydroxytetradecanoyl-[acyl-carrier protein] <=> trans-Tetradec-2-enoyl-[acp] + H2O (R04568, EC 4.2.1.59). Catalysed by 3-hydroxyacyl-[acyl-carrier protein] dehydratase / trans-2-decenoyl-[acyl-carrier protein] isomerase: D8682_07410; 3-hydroxyacyl-[acyl-carrier-protein] dehydratase: fabZ.
(24) trans-Tetradec-2-enoyl-[acp] <=> Tetradecanoyl-[acp]. Tetradecanoyl-[acp] + NAD+ <=> trans-Tetradec-2-enoyl-[acp] + NADH + H+ (R04966, EC 1.3.1.9). Catalysed by enoyl-[acyl-carrier protein] reductase I: fabI. Alternatively: Tetradecanoyl-[acp] + NADP+ <=> trans-Tetradec-2-enoyl-[acp] + NADPH + H+ (R04967, EC 1.3.1.10). Catalysed by enoyl-[acyl-carrier protein] reductase I: fabI.
(25) Tetradecanoyl-[acp] + Malonyl-[acyl-carrier protein] <=> 3-Oxohexadecanoyl-[acp]. Tetradecanoyl-[acp] + Malonyl-[acyl-carrier protein] <=> 3-Oxohexadecanoyl-[acp] + CO2 + Acyl-carrier protein (R04968, EC 2.3.1.179, 2.3.1.41). Catalysed by 3-oxoacyl-[acyl-carrier-protein] synthase I: D8682_06960, D8682_22390; 3-oxoacyl-[acyl-carrier-protein] synthase II: D8682_06545, D8682_06945.
(26) 3-Oxohexadecanoyl-[acp] <=> (3R)-3-Hydroxypalmitoyl-[acyl-carrier protein]. (3R)-3-Hydroxypalmitoyl-[acyl-carrier protein] + NADP+ <=> 3-Oxohexadecanoyl-[acp] + NADPH + H+ (R04543, EC 1.1.1.100). Catalysed by 3-oxoacyl-[acyl-carrier protein] reductase: fabG, D8682_22165.
(27) (3R)-3-Hydroxypalmitoyl-[acyl-carrier protein] <=> trans-Hexadec-2-enoyl-[acp]. (3R)-3-Hydroxypalmitoyl-[acyl-carrier protein] <=> trans-Hexadec-2-enoyl-[acp] + H2O (R04544, EC 4.2.1.59). Catalysed by 3-hydroxyacyl-[acyl-carrier protein] dehydratase / trans-2-decenoyl-[acyl-carrier protein] isomerase: D8682_07410; 3-hydroxyacyl-[acyl-carrier-protein] dehydratase: fabZ.
(28) trans-Hexadec-2-enoyl-[acp] <=> Hexadecanoyl-[acp]. Hexadecanoyl-[acp] + NAD+ <=> trans-Hexadec-2-enoyl-[acp] + NADH + H+ (R04969, EC 1.3.1.9). Catalysed by enoyl-[acyl-carrier protein] reductase I: fabI. Alternatively: Hexadecanoyl-[acp] + NADP+ <=> trans-Hexadec-2-enoyl-[acp] + NADPH + H+ (R04970, EC 1.3.1.10). Catalysed by enoyl-[acyl-carrier protein] reductase I: fabI.

[beta-Oxidation (module M00087, complete in this genome)]
(1) Palmitoyl-CoA <=> trans-Hexadec-2-enoyl-CoA. Palmitoyl-CoA + FAD <=> trans-Hexadec-2-enoyl-CoA + FADH2 (R01279, EC 1.3.99.-). Catalysed by acyl-CoA dehydrogenase: D8682_10810.
(2) trans-Hexadec-2-enoyl-CoA <=> (S)-3-Hydroxyhexadecanoyl-CoA. (S)-3-Hydroxyhexadecanoyl-CoA <=> trans-Hexadec-2-enoyl-CoA + H2O (R04738, EC 4.2.1.17). Catalysed by enoyl-CoA hydratase: D8682_03080; 3-hydroxyacyl-CoA dehydrogenase / enoyl-CoA hydratase / 3-hydroxybutyryl-CoA epimerase: fadJ (D8682_22330); 3-hydroxyacyl-CoA dehydrogenase / enoyl-CoA hydratase / 3-hydroxybutyryl-CoA epimerase / enoyl-CoA isomerase: fadB (D8682_14435).
(3) (S)-3-Hydroxyhexadecanoyl-CoA <=> 3-Oxopalmitoyl-CoA. (S)-3-Hydroxyhexadecanoyl-CoA + NAD+ <=> 3-Oxopalmitoyl-CoA + NADH + H+ (R04737, EC 1.1.1.35). Catalysed by 3-hydroxyacyl-CoA dehydrogenase / enoyl-CoA hydratase / 3-hydroxybutyryl-CoA epimerase: fadJ; 3-hydroxyacyl-CoA dehydrogenase / enoyl-CoA hydratase / 3-hydroxybutyryl-CoA epimerase / enoyl-CoA isomerase: fadB.
(4) 3-Oxopalmitoyl-CoA <=> Tetradecanoyl-CoA + Acetyl-CoA. Tetradecanoyl-CoA + Acetyl-CoA <=> CoA + 3-Oxopalmitoyl-CoA (R03991, EC 2.3.1.16). Catalysed by acetyl-CoA acyltransferase: fadA (D8682_14440), fadI (D8682_22325).
(5) Tetradecanoyl-CoA <=> trans-Tetradec-2-enoyl-CoA. Tetradecanoyl-CoA + FAD <=> trans-Tetradec-2-enoyl-CoA + FADH2 (R03990, EC 1.3.99.-). Catalysed by acyl-CoA dehydrogenase: D8682_10810.
(6) trans-Tetradec-2-enoyl-CoA <=> (S)-3-Hydroxytetradecanoyl-CoA. (S)-3-Hydroxytetradecanoyl-CoA <=> trans-Tetradec-2-enoyl-CoA + H2O (R04740, EC 4.2.1.17). Catalysed by enoyl-CoA hydratase: D8682_03080; 3-hydroxyacyl-CoA dehydrogenase / enoyl-CoA hydratase / 3-hydroxybutyryl-CoA epimerase: fadJ; 3-hydroxyacyl-CoA dehydrogenase / enoyl-CoA hydratase / 3-hydroxybutyryl-CoA epimerase / enoyl-CoA isomerase: fadB.
(7) (S)-3-Hydroxytetradecanoyl-CoA <=> 3-Oxotetradecanoyl-CoA. (S)-3-Hydroxytetradecanoyl-CoA + NAD+ <=> 3-Oxotetradecanoyl-CoA + NADH (R04739, EC 1.1.1.35). Catalysed by 3-hydroxyacyl-CoA dehydrogenase / enoyl-CoA hydratase / 3-hydroxybutyryl-CoA epimerase: fadJ; 3-hydroxyacyl-CoA dehydrogenase / enoyl-CoA hydratase / 3-hydroxybutyryl-CoA epimerase / enoyl-CoA isomerase: fadB.
(8) 3-Oxotetradecanoyl-CoA <=> Lauroyl-CoA + Acetyl-CoA. Lauroyl-CoA + Acetyl-CoA <=> CoA + 3-Oxotetradecanoyl-CoA (R03858, EC 2.3.1.16). Catalysed by acetyl-CoA acyltransferase: fadA, fadI.
(9) Lauroyl-CoA <=> 2-trans-Dodecenoyl-CoA. Lauroyl-CoA + FAD <=> 2-trans-Dodecenoyl-CoA + FADH2 (R03857, EC 1.3.99.-). Catalysed by acyl-CoA dehydrogenase: D8682_10810.
(10) 2-trans-Dodecenoyl-CoA <=> (S)-3-Hydroxydodecanoyl-CoA. (S)-3-Hydroxydodecanoyl-CoA <=> 2-trans-Dodecenoyl-CoA + H2O (R04170, EC 4.2.1.17). Catalysed by enoyl-CoA hydratase: D8682_03080; 3-hydroxyacyl-CoA dehydrogenase / enoyl-CoA hydratase / 3-hydroxybutyryl-CoA epimerase: fadJ; 3-hydroxyacyl-CoA dehydrogenase / enoyl-CoA hydratase / 3-hydroxybutyryl-CoA epimerase / enoyl-CoA isomerase: fadB.
(11) (S)-3-Hydroxydodecanoyl-CoA <=> 3-Oxododecanoyl-CoA. (S)-3-Hydroxydodecanoyl-CoA + NAD+ <=> 3-Oxododecanoyl-CoA + NADH + H+ (R04741, EC 1.1.1.35). Catalysed by 3-hydroxyacyl-CoA dehydrogenase / enoyl-CoA hydratase / 3-hydroxybutyryl-CoA epimerase: fadJ; 3-hydroxyacyl-CoA dehydrogenase / enoyl-CoA hydratase / 3-hydroxybutyryl-CoA epimerase / enoyl-CoA isomerase: fadB.
(12) 3-Oxododecanoyl-CoA <=> Decanoyl-CoA + Acetyl-CoA. Decanoyl-CoA + Acetyl-CoA <=> CoA + 3-Oxododecanoyl-CoA (R04742, EC 2.3.1.16). Catalysed by acetyl-CoA acyltransferase: fadA, fadI.
(13) Decanoyl-CoA <=> trans-Dec-2-enoyl-CoA. Decanoyl-CoA + FAD <=> trans-Dec-2-enoyl-CoA + FADH2 (R04754, EC 1.3.99.-). Catalysed by acyl-CoA dehydrogenase: D8682_10810.
(14) trans-Dec-2-enoyl-CoA <=> (S)-Hydroxydecanoyl-CoA. (S)-Hydroxydecanoyl-CoA <=> trans-Dec-2-enoyl-CoA + H2O (R04744, EC 4.2.1.17). Catalysed by enoyl-CoA hydratase: D8682_03080; 3-hydroxyacyl-CoA dehydrogenase / enoyl-CoA hydratase / 3-hydroxybutyryl-CoA epimerase: fadJ; 3-hydroxyacyl-CoA dehydrogenase / enoyl-CoA hydratase / 3-hydroxybutyryl-CoA epimerase / enoyl-CoA isomerase: fadB.
(15) (S)-Hydroxydecanoyl-CoA <=> 3-Oxodecanoyl-CoA. Reaction R04743. No gene is listed for this step.
(16) 3-Oxodecanoyl-CoA <=> Octanoyl-CoA + Acetyl-CoA. Octanoyl-CoA + Acetyl-CoA <=> CoA + 3-Oxodecanoyl-CoA (R03778, EC 2.3.1.16). Catalysed by acetyl-CoA acyltransferase: fadA, fadI.
(17) Octanoyl-CoA <=> trans-Oct-2-enoyl-CoA. Octanoyl-CoA + FAD <=> trans-Oct-2-enoyl-CoA + FADH2 (R03777, EC 1.3.99.-). Catalysed by acyl-CoA dehydrogenase: D8682_10810.
(18) trans-Oct-2-enoyl-CoA <=> (S)-3-Hydroxyoctanoyl-CoA. (S)-3-Hydroxyoctanoyl-CoA <=> trans-Oct-2-enoyl-CoA + H2O (R04746, EC 4.2.1.17). Catalysed by enoyl-CoA hydratase: D8682_03080; 3-hydroxyacyl-CoA dehydrogenase / enoyl-CoA hydratase / 3-hydroxybutyryl-CoA epimerase: fadJ; 3-hydroxyacyl-CoA dehydrogenase / enoyl-CoA hydratase / 3-hydroxybutyryl-CoA epimerase / enoyl-CoA isomerase: fadB.
(19) (S)-3-Hydroxyoctanoyl-CoA <=> 3-Oxooctanoyl-CoA. (S)-3-Hydroxyoctanoyl-CoA + NAD+ <=> 3-Oxooctanoyl-CoA + NADH + H+ (R04745, EC 1.1.1.35). Catalysed by 3-hydroxyacyl-CoA dehydrogenase / enoyl-CoA hydratase / 3-hydroxybutyryl-CoA epimerase: fadJ; 3-hydroxyacyl-CoA dehydrogenase / enoyl-CoA hydratase / 3-hydroxybutyryl-CoA epimerase / enoyl-CoA isomerase: fadB.
(20) 3-Oxooctanoyl-CoA <=> Hexanoyl-CoA + Acetyl-CoA. Hexanoyl-CoA + Acetyl-CoA <=> CoA + 3-Oxooctanoyl-CoA (R04747, EC 2.3.1.16). Catalysed by acetyl-CoA acyltransferase: fadA, fadI.
(21) Hexanoyl-CoA <=> trans-Hex-2-enoyl-CoA. Hexanoyl-CoA + FAD <=> trans-Hex-2-enoyl-CoA + FADH2 (R04751, EC 1.3.99.-). Catalysed by acyl-CoA dehydrogenase: D8682_10810.
(22) trans-Hex-2-enoyl-CoA <=> (S)-Hydroxyhexanoyl-CoA. (S)-Hydroxyhexanoyl-CoA <=> trans-Hex-2-enoyl-CoA + H2O (R04749, EC 4.2.1.17). Catalysed by enoyl-CoA hydratase: D8682_03080; 3-hydroxyacyl-CoA dehydrogenase / enoyl-CoA hydratase / 3-hydroxybutyryl-CoA epimerase: fadJ; 3-hydroxyacyl-CoA dehydrogenase / enoyl-CoA hydratase / 3-hydroxybutyryl-CoA epimerase / enoyl-CoA isomerase: fadB.
(23) (S)-Hydroxyhexanoyl-CoA <=> 3-Oxohexanoyl-CoA. (S)-Hydroxyhexanoyl-CoA + NAD+ <=> 3-Oxohexanoyl-CoA + NADH + H+ (R04748, EC 1.1.1.35). Catalysed by 3-hydroxyacyl-CoA dehydrogenase / enoyl-CoA hydratase / 3-hydroxybutyryl-CoA epimerase: fadJ; 3-hydroxyacyl-CoA dehydrogenase / enoyl-CoA hydratase / 3-hydroxybutyryl-CoA epimerase / enoyl-CoA isomerase: fadB.
(24) 3-Oxohexanoyl-CoA <=> Butanoyl-CoA + Acetyl-CoA. Acetyl-CoA + Butanoyl-CoA <=> CoA + 3-Oxohexanoyl-CoA (R01177, EC 2.3.1.16, 2.3.1.9). Catalysed by acetyl-CoA C-acetyltransferase: D8682_19910; acetyl-CoA acyltransferase: fadA, fadI.
(25) Butanoyl-CoA <=> Crotonoyl-CoA. Butanoyl-CoA + FAD <=> FADH2 + Crotonoyl-CoA (R01175, EC 1.3.99.-). Catalysed by acyl-CoA dehydrogenase: D8682_10810.
(26) Crotonoyl-CoA <=> (S)-3-Hydroxybutanoyl-CoA. (S)-3-Hydroxybutanoyl-CoA <=> Crotonoyl-CoA + H2O (R03026, EC 4.2.1.17). Catalysed by enoyl-CoA hydratase: D8682_03080; 3-hydroxyacyl-CoA dehydrogenase / enoyl-CoA hydratase / 3-hydroxybutyryl-CoA epimerase: fadJ; 3-hydroxyacyl-CoA dehydrogenase / enoyl-CoA hydratase / 3-hydroxybutyryl-CoA epimerase / enoyl-CoA isomerase: fadB.
(27) (S)-3-Hydroxybutanoyl-CoA <=> Acetoacetyl-CoA. (S)-3-Hydroxybutanoyl-CoA + NAD+ <=> Acetoacetyl-CoA + NADH + H+ (R01975, EC 1.1.1.35). Catalysed by 3-hydroxyacyl-CoA dehydrogenase / enoyl-CoA hydratase / 3-hydroxybutyryl-CoA epimerase: fadJ; 3-hydroxyacyl-CoA dehydrogenase / enoyl-CoA hydratase / 3-hydroxybutyryl-CoA epimerase / enoyl-CoA isomerase: fadB.
(28) Acetoacetyl-CoA <=> Acetyl-CoA. 2 Acetyl-CoA <=> CoA + Acetoacetyl-CoA (R00238, EC 2.3.1.16, 2.3.1.9). Catalysed by acetyl-CoA C-acetyltransferase: D8682_19910; acetyl-CoA acyltransferase: fadA, fadI.

[Tetrahydrofolate biosynthesis, GTP => THF (module M00126, complete in this genome)]
(1) GTP <=> Formamidopyrimidine nucleoside triphosphate. GTP + H2O <=> Formamidopyrimidine nucleoside triphosphate (R00428, EC 3.5.4.16). Catalysed by GTP cyclohydrolase IA: folE (D8682_23170).
(2) Formamidopyrimidine nucleoside triphosphate <=> 2,5-Diaminopyrimidine nucleoside triphosphate. Formamidopyrimidine nucleoside triphosphate + H2O <=> 2,5-Diaminopyrimidine nucleoside triphosphate + Formate (R05046, EC 3.5.4.16). Catalysed by GTP cyclohydrolase IA: folE.
(3) 2,5-Diaminopyrimidine nucleoside triphosphate <=> 2,5-Diamino-6-(5'-triphosphoryl-3',4'-trihydroxy-2'-oxopentyl)-amino-4-oxopyrimidine (R05048, EC 3.5.4.16). Catalysed by GTP cyclohydrolase IA: folE.
(4) 2,5-Diamino-6-(5'-triphosphoryl-3',4'-trihydroxy-2'-oxopentyl)-amino-4-oxopyrimidine <=> 7,8-Dihydroneopterin 3'-triphosphate. 7,8-Dihydroneopterin 3'-triphosphate + H2O <=> 2,5-Diamino-6-(5'-triphosphoryl-3',4'-trihydroxy-2'-oxopentyl)-amino-4-oxopyrimidine (R04639, EC 3.5.4.16). Catalysed by GTP cyclohydrolase IA: folE.
(5) 7,8-Dihydroneopterin 3'-triphosphate <=> Dihydroneopterin phosphate. 7,8-Dihydroneopterin 3'-triphosphate + H2O <=> Dihydroneopterin phosphate + Diphosphate (R04638, EC 3.6.1.67). Catalysed by dihydroneopterin triphosphate diphosphatase: D8682_04835.
(6) Dihydroneopterin phosphate <=> 7,8-Dihydroneopterin. Reaction R04621. No gene is listed for this step.
(7) 7,8-Dihydroneopterin <=> 6-(Hydroxymethyl)-7,8-dihydropterin. 7,8-Dihydroneopterin <=> Glycolaldehyde + 6-(Hydroxymethyl)-7,8-dihydropterin (R03504, EC 4.1.2.25). Catalysed by 7,8-dihydroneopterin aldolase/epimerase/oxygenase: D8682_12125.
(8) 6-(Hydroxymethyl)-7,8-dihydropterin <=> 6-Hydroxymethyl-7,8-dihydropterin diphosphate. ATP + 6-(Hydroxymethyl)-7,8-dihydropterin <=> AMP + 6-Hydroxymethyl-7,8-dihydropterin diphosphate (R03503, EC 2.7.6.3). Catalysed by 2-amino-4-hydroxy-6-hydroxymethyldihydropteridine diphosphokinase: D8682_11270.
(9) From the product of step 7: 6-(Hydroxymethyl)-7,8-dihydropterin <=> Dihydropteroate. 6-(Hydroxymethyl)-7,8-dihydropterin + 4-Aminobenzoate <=> Dihydropteroate + H2O (R03066, EC 2.5.1.15). Catalysed by dihydropteroate synthase: D8682_18130.
(10) From the product of step 8: 6-Hydroxymethyl-7,8-dihydropterin diphosphate <=> Dihydropteroate. 6-Hydroxymethyl-7,8-dihydropterin diphosphate + 4-Aminobenzoate <=> Diphosphate + Dihydropteroate (R03067, EC 2.5.1.15). Catalysed by dihydropteroate synthase: D8682_18130.
(11) Dihydropteroate <=> Dihydrofolate. ATP + Dihydropteroate + L-Glutamate <=> ADP + Orthophosphate + Dihydrofolate (R02237, EC 6.3.2.12, 6.3.2.17). Catalysed by dihydrofolate synthase / folylpolyglutamate synthase: D8682_22475.
(12) Dihydrofolate <=> Tetrahydrofolate. Tetrahydrofolate + NAD+ <=> Dihydrofolate + NADH + H+ (R00936, EC 1.5.1.3). Catalysed by dihydrofolate reductase: D8682_19140; dihydromonapterin reductase / dihydrofolate reductase: D8682_01695. Alternatively: Tetrahydrofolate + NADP+ <=> Dihydrofolate + NADPH + H+ (R00939, EC 1.5.1.3). Catalysed by dihydrofolate reductase: D8682_19140; dihydromonapterin reductase / dihydrofolate reductase: D8682_01695.

[De novo purine biosynthesis, PRPP + glutamine => IMP (module M00048, complete in this genome)]
(1) 5-Phospho-alpha-D-ribose 1-diphosphate + L-Glutamine <=> 5-Phosphoribosylamine. 5-Phosphoribosylamine + Diphosphate + L-Glutamate <=> L-Glutamine + 5-Phospho-alpha-D-ribose 1-diphosphate + H2O (R01072, EC 2.4.2.14). Catalysed by amidophosphoribosyltransferase: D8682_22490.
(2) 5-Phosphoribosylamine <=> 5'-Phosphoribosylglycinamide. ATP + 5-Phosphoribosylamine + Glycine <=> ADP + Orthophosphate + 5'-Phosphoribosylglycinamide (R04144, EC 6.3.4.13). Catalysed by phosphoribosylamine---glycine ligase: purD (D8682_14205).
(3) 5'-Phosphoribosylglycinamide <=> 5'-Phosphoribosyl-N-formylglycinamide. 10-Formyltetrahydrofolate + 5'-Phosphoribosylglycinamide <=> Tetrahydrofolate + 5'-Phosphoribosyl-N-formylglycinamide (R04325, EC 2.1.2.2). Catalysed by phosphoribosylglycinamide formyltransferase 1: D8682_21680. Alternatively: Formate + ATP + 5'-Phosphoribosylglycinamide <=> ADP + Orthophosphate + 5'-Phosphoribosyl-N-formylglycinamide (R06974, EC 6.3.1.21). Catalysed by phosphoribosylglycinamide formyltransferase 2: D8682_04760.
(4) 5'-Phosphoribosyl-N-formylglycinamide <=> 2-(Formamido)-N1-(5'-phosphoribosyl)acetamidine. ATP + 5'-Phosphoribosyl-N-formylglycinamide + L-Glutamine + H2O <=> ADP + Orthophosphate + 2-(Formamido)-N1-(5'-phosphoribosyl)acetamidine + L-Glutamate (R04463, EC 6.3.5.3). Catalysed by phosphoribosylformylglycinamidine synthase: D8682_21355.
(5) 2-(Formamido)-N1-(5'-phosphoribosyl)acetamidine <=> Aminoimidazole ribotide. ATP + 2-(Formamido)-N1-(5'-phosphoribosyl)acetamidine <=> ADP + Orthophosphate + Aminoimidazole ribotide (R04208, EC 6.3.3.1). Catalysed by phosphoribosylformylglycinamidine cyclo-ligase: D8682_21685.
(6) Aminoimidazole ribotide <=> 5-Carboxyamino-1-(5-phospho-D-ribosyl)imidazole. ATP + Aminoimidazole ribotide + HCO3- <=> ADP + Orthophosphate + 5-Carboxyamino-1-(5-phospho-D-ribosyl)imidazole (R07404, EC 6.3.4.18). Catalysed by 5-(carboxyamino)imidazole ribonucleotide synthase: D8682_09975.
(7) 5-Carboxyamino-1-(5-phospho-D-ribosyl)imidazole <=> 1-(5-Phospho-D-ribosyl)-5-amino-4-imidazolecarboxylate (R07405, EC 5.4.99.18). Catalysed by 5-(carboxyamino)imidazole ribonucleotide mutase: purE (D8682_09970).
(8) 1-(5-Phospho-D-ribosyl)-5-amino-4-imidazolecarboxylate <=> 1-(5'-Phosphoribosyl)-5-amino-4-(N-succinocarboxamide)-imidazole. ATP + 1-(5-Phospho-D-ribosyl)-5-amino-4-imidazolecarboxylate + L-Aspartate <=> ADP + Orthophosphate + 1-(5'-Phosphoribosyl)-5-amino-4-(N-succinocarboxamide)-imidazole (R04591, EC 6.3.2.6). Catalysed by phosphoribosylaminoimidazole-succinocarboxamide synthase: D8682_21740.
(9) 1-(5'-Phosphoribosyl)-5-amino-4-(N-succinocarboxamide)-imidazole <=> 1-(5'-Phosphoribosyl)-5-amino-4-imidazolecarboxamide. 1-(5'-Phosphoribosyl)-5-amino-4-(N-succinocarboxamide)-imidazole <=> Fumarate + 1-(5'-Phosphoribosyl)-5-amino-4-imidazolecarboxamide (R04559, EC 4.3.2.2). Catalysed by adenylosuccinate lyase: D8682_02850, D8682_07085, D8682_24580.
(10) 1-(5'-Phosphoribosyl)-5-amino-4-imidazolecarboxamide <=> 1-(5'-Phosphoribosyl)-5-formamido-4-imidazolecarboxamide. 10-Formyltetrahydrofolate + 1-(5'-Phosphoribosyl)-5-amino-4-imidazolecarboxamide <=> Tetrahydrofolate + 1-(5'-Phosphoribosyl)-5-formamido-4-imidazolecarboxamide (R04560, EC 2.1.2.3). Catalysed by phosphoribosylaminoimidazolecarboxamide formyltransferase / IMP cyclohydrolase: purH (D8682_14200).
(11) 1-(5'-Phosphoribosyl)-5-formamido-4-imidazolecarboxamide <=> IMP. IMP + H2O <=> 1-(5'-Phosphoribosyl)-5-formamido-4-imidazolecarboxamide (R01127, EC 3.5.4.10). Catalysed by phosphoribosylaminoimidazolecarboxamide formyltransferase / IMP cyclohydrolase: purH.

[Pentose phosphate pathway (Pentose phosphate cycle) (module M00004, complete in this genome)]
(1) beta-D-Glucose 6-phosphate <=> D-Glucono-1,5-lactone 6-phosphate. beta-D-Glucose 6-phosphate + NADP+ <=> D-Glucono-1,5-lactone 6-phosphate + NADPH + H+ (R02736, EC 1.1.1.363, 1.1.1.49). Catalysed by glucose-6-phosphate 1-dehydrogenase: zwf (D8682_04775). Alternatively: beta-D-Glucose 6-phosphate + NAD+ <=> D-Glucono-1,5-lactone 6-phosphate + NADH + H+ (R10907, EC 1.1.1.363). Catalysed by glucose-6-phosphate 1-dehydrogenase: zwf.
(2) D-Glucono-1,5-lactone 6-phosphate <=> 6-Phospho-D-gluconate. D-Glucono-1,5-lactone 6-phosphate + H2O <=> 6-Phospho-D-gluconate (R02035, EC 3.1.1.31). Catalysed by 6-phosphogluconolactonase: D8682_08345.
(3) 6-Phospho-D-gluconate <=> D-Ribulose 5-phosphate. 6-Phospho-D-gluconate + NADP+ <=> D-Ribulose 5-phosphate + CO2 + NADPH + H+ (R01528, EC 1.1.1.44). Catalysed by 6-phosphogluconate dehydrogenase: gndA (D8682_24095). Alternatively: 6-Phospho-D-gluconate + NAD+ <=> D-Ribulose 5-phosphate + CO2 + NADH + H+ (R10221, EC 1.1.1.343). Catalysed by 6-phosphogluconate dehydrogenase: gndA.
(4) D-Ribulose 5-phosphate <=> D-Xylulose 5-phosphate (R01529, EC 5.1.3.1). Catalysed by ribulose-phosphate 3-epimerase: D8682_17100.
(5) From the product of step 3: D-Ribulose 5-phosphate <=> D-Ribose 5-phosphate. D-Ribose 5-phosphate <=> D-Ribulose 5-phosphate (R01056, EC 5.3.1.6). Catalysed by ribose 5-phosphate isomerase A: rpiA (D8682_19455).
(6) D-Ribose 5-phosphate + D-Xylulose 5-phosphate <=> Sedoheptulose 7-phosphate + D-Glyceraldehyde 3-phosphate. Sedoheptulose 7-phosphate + D-Glyceraldehyde 3-phosphate <=> D-Ribose 5-phosphate + D-Xylulose 5-phosphate (R01641, EC 2.2.1.1). Catalysed by transketolase: D8682_02215, D8682_02220, tkt (D8682_19355), tkt (D8682_21835).
(7) Sedoheptulose 7-phosphate + D-Glyceraldehyde 3-phosphate <=> D-Erythrose 4-phosphate + D-Fructose 6-phosphate (R08575, EC 2.2.1.2). Catalysed by transaldolase: tal (D8682_18920), tal (D8682_21840).
(8) D-Erythrose 4-phosphate + D-Xylulose 5-phosphate <=> D-Fructose 6-phosphate + D-Glyceraldehyde 3-phosphate. D-Fructose 6-phosphate + D-Glyceraldehyde 3-phosphate <=> D-Erythrose 4-phosphate + D-Xylulose 5-phosphate (R01067, EC 2.2.1.1). Catalysed by transketolase: D8682_02215, D8682_02220, tkt.
(9) D-Fructose 6-phosphate <=> alpha-D-Glucose 6-phosphate. alpha-D-Glucose 6-phosphate <=> D-Fructose 6-phosphate (R13199, EC 5.3.1.9). Catalysed by glucose-6-phosphate isomerase: D8682_14105; glucose-6-phosphate isomerase, archaeal: D8682_19035, D8682_19040.
(10) alpha-D-Glucose 6-phosphate <=> beta-D-Glucose 6-phosphate (R02739, EC 5.1.3.15, 5.3.1.9). Catalysed by glucose-6-phosphate 1-epimerase: D8682_24835; glucose-6-phosphate isomerase: D8682_14105; glucose-6-phosphate isomerase, archaeal: D8682_19035, D8682_19040.

[Citrate cycle (TCA cycle, Krebs cycle) (module M00009, complete in this genome)]
(1) Acetyl-CoA + Oxaloacetate <=> Citrate. Citrate + CoA <=> Acetyl-CoA + H2O + Oxaloacetate (R00351, EC 2.3.3.1). Catalysed by citrate synthase: D8682_22720.
(2) Citrate <=> Isocitrate. Citrate <=> cis-Aconitate + H2O (R01325, EC 4.2.1.3). Catalysed by aconitate hydratase 2 / 2-methylisocitrate dehydratase: acnB (D8682_11375); aconitate hydratase A / 2-methylisocitrate dehydratase: acnA (D8682_03720). Then: Isocitrate <=> cis-Aconitate + H2O (R01900, EC 4.2.1.3). Catalysed by aconitate hydratase 2 / 2-methylisocitrate dehydratase: acnB; aconitate hydratase A / 2-methylisocitrate dehydratase: acnA. Alternatively: Citrate <=> Isocitrate (R01324, EC 4.2.1.3). Catalysed by aconitate hydratase 2 / 2-methylisocitrate dehydratase: acnB; aconitate hydratase A / 2-methylisocitrate dehydratase: acnA.
(3) Isocitrate <=> 2-Oxoglutarate. Isocitrate + NADP+ <=> Oxalosuccinate + NADPH + H+ (R01899, EC 1.1.1.42). Catalysed by isocitrate dehydrogenase: D8682_24610. Then: Oxalosuccinate <=> 2-Oxoglutarate + CO2 (R00268, EC 1.1.1.42). Catalysed by isocitrate dehydrogenase: D8682_24610. Alternatively: Isocitrate + NADP+ <=> 2-Oxoglutarate + CO2 + NADPH + H+ (R00267, EC 1.1.1.42). Catalysed by isocitrate dehydrogenase: D8682_24610.
